One subsystem of Path2Models BMID000000141252, a genome-scale metabolic model of Clostridium novyi (strain NT): 21 reactions and 36 genes.
The model assigns no subsystems; reactions are grouped by the KEGG pathway of their KEGG reaction, so a group may be only a fragment of its pathway. Arrows are two-way because the pipeline did not curate directions.

1. 5-phosphoribosylamine:diphosphate phospho-alpha-D-ribosyltransferase (glutamate-amidating), EC 2.4.2.14
   H2O + L-glutamine zwitterion + 5-phosphoribosyl diphosphate <-> diphosphate(3-) + 5-phosphonato-D-ribosylaminium(1-) + L-glutamate  (intracellular)
   Genes: purF [NT01CX_2422] or MetaCyc_GH98_1554_MONOMER

2. hydrogen-carbonate:L-glutamine amido-ligase (ADP-forming, carbamate-phosphorylating), EC 6.3.5.5
   H2O + 2 ATP + L-glutamine zwitterion + bicarbonate <-> 2 H(+) + carbamoyl phosphate(2-) + 2 ADP + L-glutamate + phosphate  (intracellular)
   Genes: carB [NT01CX_0382] or carA [NT01CX_0383] or MetaCyc_GH98_1946_MONOMER or MetaCyc_GH98_1947_MONOMER

3. carbamoyl-phosphate:L-aspartate carbamoyltransferase, EC 2.1.3.2
   H(+) + N-carbamoyl-L-aspartate(2-) + phosphate <-> carbamoyl phosphate(2-) + L-aspartate(1-)  (intracellular)
   Genes: pyrB [NT01CX_0395] or MetaCyc_GH98_1959_MONOMER

4. IMP:L-aspartate ligase (GDP-forming), EC 6.3.4.4
   H(+) + IMP(2-) + L-aspartate(1-) + GTP <-> 2 H(+) + GDP(2-) + N(6)-(1,2-dicarboxylatoethyl)-AMP(4-) + phosphate  (intracellular)
   Genes: NT01CX_RS00195 [NT01CX_0905] or MetaCyc_GH98_38_MONOMER

5. N6-(1,2-dicarboxyethyl)AMP AMP-lyase (fumarate-forming), EC 4.3.2.2
   AMP + fumarate(2-) <-> N(6)-(1,2-dicarboxylatoethyl)-AMP(4-)  (intracellular)
   Genes: purB [NT01CX_2118] or MetaCyc_GH98_1250_MONOMER

6. L-aspartate:ammonia ligase (AMP-forming), EC 6.3.1.1, 6.3.5.4
   H(+) + diphosphate(3-) + AMP + L-asparagine zwitterion <-> NH4(+) + ATP + L-aspartate(1-)  (intracellular)
   Genes: asnA [NT01CX_1288] or MetaCyc_GH98_420_MONOMER

7. L-Aspartic acid:oxygen oxidoreductase (deaminating), EC 1.4.3.15, 1.4.3.16, 1.4.3.2
   H2O + dioxygen + L-aspartate(1-) <-> NH4(+) + hydrogen peroxide + oxaloacetate  (intracellular)
   Genes: NT01CX_RS08140 [NT01CX_0089]

8. L-Glutamate:NADP+ oxidoreductase (deaminating), EC 1.4.1.13, 1.4.1.2, 1.4.1.3, 1.4.1.4
   H2O + NADP(+) + L-glutamate <-> H(+) + NH4(+) + 2-oxoglutarate + NADPH  (intracellular)
   Genes: gdhA [NT01CX_0097] or NT01CX_RS09070 [NT01CX_0284] or gltA [NT01CX_0466] or MetaCyc_GH98_1665_MONOMER or MetaCyc_GH98_2030_MONOMER

9. L-Aspartate:2-oxoglutarate aminotransferase, EC 2.6.1.1
   oxaloacetate + L-glutamate <-> 2-oxoglutarate + L-aspartate(1-)  (intracellular)
   Genes: NT01CX_RS09070 [NT01CX_0284] or MetaCyc_GH98_589_MONOMER or MetaCyc_GH98_1252_MONOMER or MetaCyc_GH98_1253_MONOMER or MetaCyc_GH98_1849_MONOMER

10. L-Glutamate:NADP+ oxidoreductase (transaminating), EC 1.4.1.13
   H(+) + 2-oxoglutarate + L-glutamine zwitterion + NADPH <-> NADP(+) + 2 L-glutamate  (intracellular)
   Genes: gltA [NT01CX_0466] or gdhA [NT01CX_0097] or NT01CX_RS09070 [NT01CX_0284] or MetaCyc_GH98_2030_MONOMER

11. L-glutamate:NAD+ oxidoreductase (transaminating), EC 1.4.1.14
   H(+) + NADH(2-) + 2-oxoglutarate + L-glutamine zwitterion <-> NAD(+) + 2 L-glutamate  (intracellular)
   Genes: gltA [NT01CX_0466] or gdhA [NT01CX_0097] or NT01CX_RS09070 [NT01CX_0284]

12. L-Glutamate:ammonia ligase (ADP-forming), EC 6.3.1.2
   H(+) + L-glutamine zwitterion + ADP + phosphate <-> NH4(+) + ATP + L-glutamate  (intracellular)
   Genes: NT01CX_RS10895 [NT01CX_0655] or MetaCyc_GH98_2219_MONOMER

13. L-glutamine:D-fructose-6-phosphate isomerase (deaminating), EC 2.6.1.16
   L-glutamine zwitterion + beta-D-fructofuranose 6-phosphate(2-) <-> 2-ammonio-2-deoxy-D-glucopyranose 6-phosphate(1-) + L-glutamate  (intracellular)
   Genes: glmS [NT01CX_1166] or NT01CX_RS11460 [NT01CX_0771] or nagB [NT01CX_1482] or MetaCyc_GH98_298_MONOMER

14. L-glutamate:NAD+ oxidoreductase (deaminating), EC 1.4.1.2, 1.4.1.3, 1.4.1.4
   H2O + NAD(+) + L-glutamate <-> H(+) + NADH(2-) + NH4(+) + 2-oxoglutarate  (intracellular)
   Genes: gdhA [NT01CX_0097] or NT01CX_RS09070 [NT01CX_0284] or gltA [NT01CX_0466] or MetaCyc_GH98_1665_MONOMER

15. L-Alanine:2-oxoglutarate aminotransferase, EC 2.6.1.2
   pyruvate + L-glutamate <-> 2-oxoglutarate + L-alanine zwitterion  (intracellular)
   Genes: NT01CX_RS09070 [NT01CX_0284]

16. 4-aminobutanoate:2-oxoglutarate aminotransferase, EC 2.6.1.19
   4-oxobutanoate + L-glutamate <-> 4-aminobutanoate + 2-oxoglutarate  (intracellular)
   Genes: MetaCyc_GH98_1513_MONOMER

17. L-Glutamine amidohydrolase, EC 1.4.1.13, 1.4.7.1, 3.5.1.2, 3.5.1.38, 4.3.3.6, 6.3.5.4, 6.3.5.5
   H2O + L-glutamine zwitterion <-> NH4(+) + L-glutamate  (intracellular)
   Genes: NT01CX_RS10895 [NT01CX_0655] or MetaCyc_GH98_426_MONOMER or MetaCyc_GH98_1946_MONOMER or MetaCyc_GH98_1947_MONOMER or MetaCyc_GH98_2030_MONOMER

18. L-aspartate:L-glutamine amido-ligase (AMP-forming), EC 6.3.5.4
   H2O + ATP + L-glutamine zwitterion + L-aspartate(1-) <-> H(+) + diphosphate(3-) + AMP + L-asparagine zwitterion + L-glutamate  (intracellular)
   Genes: asnA [NT01CX_1288] or gltA [NT01CX_0466]

19. L-Asparagine amidohydrolase, EC 3.5.1.1, 3.5.1.38, 3.5.5.4
   NH4(+) + L-aspartate(1-) <-> L-asparagine zwitterion + H2O  (intracellular)
   Genes: asnA [NT01CX_1288]

20. L-Citrulline:L-aspartate ligase (AMP-forming), EC 6.3.4.5
   H(+) + diphosphate(3-) + AMP + (N(omega)-L-arginino)succinate(1-) <-> L-citrulline zwitterion + ATP + L-aspartate(1-)  (intracellular)
   Genes: NT01CX_RS08355 [NT01CX_0135] or MetaCyc_GH98_1703_MONOMER

21. 2-(Nomega-L-arginino)succinate arginine-lyase (fumarate-forming), EC 4.3.2.1
   L-argininium(1+) + fumarate(2-) <-> (N(omega)-L-arginino)succinate(1-)  (intracellular)
   Genes: argH [NT01CX_0134] or MetaCyc_GH98_1702_MONOMER

Genes: purF, MetaCyc_GH98_1554_MONOMER, purB, MetaCyc_GH98_1250_MONOMER, NT01CX_RS00195, MetaCyc_GH98_38_MONOMER, carB, carA, MetaCyc_GH98_1946_MONOMER, MetaCyc_GH98_1947_MONOMER, pyrB, MetaCyc_GH98_1959_MONOMER, asnA, MetaCyc_GH98_420_MONOMER, NT01CX_RS08140, NT01CX_RS09070, MetaCyc_GH98_589_MONOMER, MetaCyc_GH98_1252_MONOMER, MetaCyc_GH98_1253_MONOMER, MetaCyc_GH98_1849_MONOMER, NT01CX_RS08355, MetaCyc_GH98_1703_MONOMER, argH, MetaCyc_GH98_1702_MONOMER, gltA, gdhA, MetaCyc_GH98_2030_MONOMER, MetaCyc_GH98_1665_MONOMER, NT01CX_RS10895, MetaCyc_GH98_2219_MONOMER, glmS, NT01CX_RS11460, nagB, MetaCyc_GH98_298_MONOMER, MetaCyc_GH98_426_MONOMER, MetaCyc_GH98_1513_MONOMER

Subsystem: Alanine, aspartate and glutamate metabolism